One subsystem of Lactobacillus pasteurii DSM 23907 = CRBIP 24.76 (Tjmoutinho/Lactobacillus), a genome-scale metabolic model of Lactobacillus pasteurii DSM 23907 = CRBIP 24.76: 15 reactions and 1 gene.
The model file names no subsystems; reactions are grouped by the subsystem or pathway that their identifiers have in BiGG, VMH, KEGG or MetaCyc, so a group may be only a fragment of its pathway.

reaction | equation | compartment | EC | gene rule | PMID
L-Glutamate:tRNA(Glu) ligase (AMP-forming) | ATP + L-Glutamate + tRNA-Glu -> PPi + AMP + H+ + L-Glutamyl-tRNA-Glu | cytosol | 6.1.1.17, 6.1.1.24 | 1423790_._3_._peg_._1228 | -
ATP:cobinamide Cobeta-adenosyltransferase | ATP + H+ + Cobinamide -> Triphosphate + Adenosyl cobinamide | cytosol | 2.5.1.17 | - | -
rxn04413 | GTP + Adenosyl cobinamide -> GDP + H+ + Adenosyl cobinamide phosphate | cytosol | 2.7.1.156 | - | -
Adenosyl cobinamide phosphate guanyltransferase | GTP + Adenosyl cobinamide phosphate -> PPi + H+ + Adenosylcobinamide-GDP | cytosol | 2.7.7.62 | - | -
Adenosylcobalamin 5'-phosphate synthase | alpha-Ribazole + Adenosylcobinamide-GDP -> H+ + GMP + Calomide | cytosol | 2.7.8.26 | - | -
Fe(II):oxygen oxidoreductase | 2 H2O + 4 fe3 -> O2 + 4 H+ + 4 Fe2+ | cytosol | 1.16.3.1 | - | -
S-Adenosyl-L-methionine:uroporphyrin-III C-methyltransferase | Sirohydrochlorin + Fe2+ -> 2 H+ + Siroheme | cytosol | 4.99.1.4 | - | -
protoheme ferro-lyase (protoporphyrin-forming) | Heme + 2 H+ -> Protoporphyrin + Fe2+ | cytosol | 4.99.1.1 | - | -
Protoporphyrinogen-IX:oxygen oxidoreductase | 6 H2O + 2 Protoporphyrin -> 3 O2 + 2 ProtoporphyrinogenIX | cytosol | 1.3.3.4 | - | -
Coproporphyrinogen:oxygen oxidoreductase(decarboxylating) | 2 H2O + 2 CO2 + ProtoporphyrinogenIX -> O2 + 2 H+ + CoproporphyrinogenIII | cytosol | 1.3.3.3 | - | -
Uroporphyrinogen-III carboxy-lyase | 4 CO2 + CoproporphyrinogenIII -> 4 H+ + UroporphyrinogenIII | cytosol | 4.1.1.37 | - | -
S-Adenosyl-L-methionine:uroporphyrin-III C-methyltransferase | 2 S-Adenosyl-L-methionine + UroporphyrinogenIII -> 2 S-Adenosyl-homocysteine + H+ + Precorrin 2 | cytosol | 2.1.1.107 | - | -
S-Adenosyl-L-methionine:uroporphyrin-III C-methyltransferase | NAD + Precorrin 2 -> NADH + 2 H+ + Sirohydrochlorin | cytosol | 1.3.1.76 | - | -
Nicotinate-nucleotide:dimethylbenzimidazole phospho-D-ribosyltransferase | Nicotinate ribonucleotide + Dimethylbenzimidazole -> H+ + Niacin + alpha-Ribazole 5'-phosphate | cytosol | 2.4.2.21 | - | -
alpha-ribazole 5-phosphate phosphatase | H2O + alpha-Ribazole 5'-phosphate -> Phosphate + alpha-Ribazole | cytosol | 3.1.3.73 | - | -

Subsystem: Porphyrin and chlorophyll metabolism